succinate to cytochrome c oxidase via plastocyanin in an organism or community that the file does not name
Subsystem of GCA_010669225.1 (dienerlab/2026_strain_course), a genome-scale metabolic model of an organism or community that the file does not name. It holds 7 reactions and 1 gene.

- Fumarate + Menaquinol 8 => Succinate + Menaquinone 8 in the cytosol. fumarate reductase (EC 1.3.5.1), encoded by CP048627_1_1816.
- Succinate + Ubiquinone-8 => Fumarate + Ubiquinol-8 in the cytosol. fumarate reductase complex (i.e. FRD, involved in anaerobic respiration, repressed in aerobic respiration) (EC 1.3.5.1), encoded by CP048627_1_1816.
- Fumarate + 2-Demethylmenaquinol 8 => Succinate + 2-Demethylmenaquinone 8 in the cytosol. fumarate reductase (EC 1.3.5.1), encoded by CP048627_1_1816.
- Succinate + Ubiquinone-6 => Fumarate + Ubiquinol-6 in the cytosol. Succinic dehydrogenase (EC 1.3.5.1), encoded by CP048627_1_1816.
- Fumarate + Menaquinol6 => Succinate + Menaquinone6 in the cytosol. fumarate reductase (EC 1.3.5.1), encoded by CP048627_1_1816.
- Fumarate [cytosol] + mql7 [extracellular space] <=> Succinate [cytosol] + Menaquinone 7 [extracellular space]. succinate dehydrogenase (menaquinol 7:0 proton) (EC 1.3.5.1), encoded by CP048627_1_1816.
- Fumarate [cytosol] + methymenaquinol 7 [extracellular space] => Succinate [cytosol] + methylmenaquinone 7 [extracellular space]. succinate dehydrogenase (methylmenaquinol 7: 0proton) (EC 1.3.5.1), encoded by CP048627_1_1816.